target_model_Cluster32_terpene_nrps (kaist-sbml/gem): Valine, Leucine, and Isoleucine Metabolism
Organism: an organism or community that the file does not name
31 reactions and 72 genes.

reaction | equation | compartment | EC | gene rule | PMID
acetolactate synthase | 2 Pyruvate + H+ → CO2 + (S)-2-Acetolactate | cytoplasm | 2.2.1.6 | (SVEN_RS02375 and SVEN_RS25735 and SVEN_RS12420 and SVEN_RS12565 and SVEN_RS30170 and SVEN_RS29485 and SVEN_RS33130 and SVEN_RS25740) or SVEN_RS25735 or SVEN_RS12565 | -
acetohydroxy acid isomeroreductase | (S)-2-Acetolactate + H+ + NADPH → (R)-2,3-Dihydroxy-3-methylbutanoate + NADP+ | cytoplasm | - | SVEN_RS25745 | -
dihydroxy-acid dehydratase (2,3-dihydroxy-3-methylbutanoate) | (R)-2,3-Dihydroxy-3-methylbutanoate → 3-Methyl-2-oxobutanoate + H2O | cytoplasm | 4.2.1.9 | SVEN_RS32820 or SVEN_RS15850 or SVEN_RS32820 or SVEN_RS15850 | -
2-isopropylmalate synthase | 3-Methyl-2-oxobutanoate + H2O + Acetyl-CoA → CoA + 3-Carboxy-3-hydroxy-4-methylpentanoate + H+ | cytoplasm | 2.3.3.13 | SVEN_RS11360 | -
2-isopropylmalate hydratase | 2-Isopropylmaleate + H2O ⇌ 3-Carboxy-3-hydroxy-4-methylpentanoate | cytoplasm | 4.2.1.33 | SVEN_RS26030 and SVEN_RS26035 | -
2-oxoisovalerate dehydrogenase (acylating; 3-methyl-2-oxobutanoate) | 3-Methyl-2-oxobutanoate + NAD+ + CoA → CO2 + NADH + Isobutyryl-CoA | cytoplasm | 1.2.1.25 | (SVEN_RS17725 and SVEN_RS17810 and SVEN_RS17815 and SVEN_RS17730) or (SVEN_RS17720 and SVEN_RS17805 and SVEN_RS17725 and SVEN_RS17810 and SVEN_RS17815 and SVEN_RS17730) or (SVEN_RS34225 and SVEN_RS34090 and SVEN_RS18435 and SVEN_RS17720 and SVEN_RS17805) or SVEN_RS22785 or SVEN_RS00720 or SVEN_RS09055 or SVEN_RS18435 | -
acyl-CoA dehydrogenase (Isobutiryl-CoA) | FAD + Isobutyryl-CoA → 2-Methylprop-2-enoyl-CoA + FADH2 | cytoplasm | - | SVEN_RS01600 or SVEN_RS06385 or SVEN_RS26530 or SVEN_RS12600 or SVEN_RS29565 or SVEN_RS03955 or SVEN_RS31240 or SVEN_RS29605 or SVEN_RS28810 or SVEN_RS20805 or SVEN_RS12640 or SVEN_RS04970 or SVEN_RS27655 or SVEN_RS35775 or SVEN_RS32075 or SVEN_RS31765 | -
3-hydroxyacyl-CoA dehydratase (3-hydroxyisobutyryl-CoA) | 2-Methylprop-2-enoyl-CoA + H2O → (S)-3-Hydroxyisobutyryl-CoA | cytoplasm | 4.2.1.17 | SVEN_RS05795 or SVEN_RS24990 or SVEN_RS17830 or SVEN_RS31270 or SVEN_RS28905 or SVEN_RS31775 | -
valine transaminase | L-Valine + 2-Oxoglutarate ⇌ 3-Methyl-2-oxobutanoate + L-Glutamate | cytoplasm | 2.6.1.42, 2.6.1.6 | SVEN_RS05570 | -
isoleucine transaminase | L-Isoleucine + 2-Oxoglutarate ⇌ L-Glutamate + (S)-3-Methyl-2-oxopentanoate | cytoplasm | 2.6.1.42 | SVEN_RS05570 | -
2-oxoisovalerate dehydrogenase (acylating; 3-methyl-2-oxopentanoate) | NAD+ + CoA + (S)-3-Methyl-2-oxopentanoate → 2-Methylbutanoyl-CoA + NADH + CO2 | cytoplasm | 1.2.1, 1.2.1.25 | (SVEN_RS17725 and SVEN_RS17810 and SVEN_RS17815 and SVEN_RS17730) or (SVEN_RS17720 and SVEN_RS17805 and SVEN_RS17725 and SVEN_RS17810 and SVEN_RS17815 and SVEN_RS17730) or (SVEN_RS34225 and SVEN_RS34090 and SVEN_RS18435 and SVEN_RS17720 and SVEN_RS17805) or SVEN_RS22785 or SVEN_RS00720 or SVEN_RS09055 or SVEN_RS18435 | -
acyl-CoA dehydrogenase (2-Methyl-butanoyl-CoA) | FAD + 2-Methylbutanoyl-CoA → FADH2 + trans-2-Methylbut-2-enoyl-CoA | cytoplasm | 1.3.99.3 | SVEN_RS01600 or SVEN_RS06385 or SVEN_RS26530 or SVEN_RS12600 or SVEN_RS29565 or SVEN_RS03955 or SVEN_RS31240 or SVEN_RS29605 or SVEN_RS28810 or SVEN_RS20805 or SVEN_RS12640 or SVEN_RS04970 or SVEN_RS27655 or SVEN_RS35775 or SVEN_RS32075 or SVEN_RS31765 | -
2-Methylprop-2-enoyl-CoA (2-Methylbut-2-enoyl-CoA) | trans-2-Methylbut-2-enoyl-CoA + H2O → (S)-3-Hydroxy-2-methylbutyryl-CoA | cytoplasm | 4.2.1.17 | SVEN_RS05795 or SVEN_RS24990 or SVEN_RS17830 or SVEN_RS31270 or SVEN_RS28905 or SVEN_RS31775 | -
3-hydroxyacyl-CoA dehydrogenase (2-Methylacetoacetyl-CoA) | (S)-3-Hydroxy-2-methylbutyryl-CoA + NAD+ ⇌ NADH + 2-Methyl-3-acetoacetyl-CoA + H+ | cytoplasm | 1.1.1.178, 1.1.1.35 | SVEN_RS05795 or SVEN_RS24990 or SVEN_RS17830 or SVEN_RS31270 or SVEN_RS28905 or SVEN_RS31775 | -
acetyl-CoA C-acetyltransferase | CoA + 2-Methyl-3-acetoacetyl-CoA ⇌ Propanoyl-CoA + Acetyl-CoA | cytoplasm | - | SVEN_RS04315 or SVEN_RS28910 or SVEN_RS08175 or SVEN_RS25060 or SVEN_RS34080 or SVEN_RS13995 or SVEN_RS31770 or SVEN_RS10045 or SVEN_RS04315 or SVEN_RS08175 or SVEN_RS25060 or SVEN_RS34080 or SVEN_RS13995 or SVEN_RS10045 | -
leucine transaminase | L-Leucine + 2-Oxoglutarate ⇌ 4-Methyl-2-oxopentanoate + L-Glutamate | cytoplasm | 2.6.1.42, 2.6.1.6, 2.6.1.67 | SVEN_RS05570 | -
2-oxoisovalerate dehydrogenase (acylating; 4-methyl-2-oxopentaoate) | NAD+ + 4-Methyl-2-oxopentanoate + CoA → Isovaleryl-CoA + NADH + CO2 | cytoplasm | - | (SVEN_RS17725 and SVEN_RS17810 and SVEN_RS17815 and SVEN_RS17730) or (SVEN_RS17720 and SVEN_RS17805 and SVEN_RS17725 and SVEN_RS17810 and SVEN_RS17815 and SVEN_RS17730) or (SVEN_RS34225 and SVEN_RS34090 and SVEN_RS18435 and SVEN_RS17720 and SVEN_RS17805) or SVEN_RS22785 or SVEN_RS00720 or SVEN_RS09055 or SVEN_RS18435 | -
acyl-CoA dehydrogenase (Isovaleryl-CoA) | FAD + Isovaleryl-CoA → 3-Methylbut-2-enoyl-CoA + FADH2 | cytoplasm | - | SVEN_RS01600 or SVEN_RS06385 or SVEN_RS26530 or SVEN_RS12600 or SVEN_RS29565 or SVEN_RS03955 or SVEN_RS31240 or SVEN_RS29605 or SVEN_RS28810 or SVEN_RS20805 or SVEN_RS12640 or SVEN_RS04970 or SVEN_RS27655 or SVEN_RS35775 or SVEN_RS32075 or SVEN_RS31765 | -
methylcrotonoyl-CoA carboxylase | 3-Methylbut-2-enoyl-CoA + ATP + Bicarbonate → ADP + Phosphate + 3-Methylglutaconyl-CoA + H+ | cytoplasm | 6.4.1.4 | SVEN_RS12625 and SVEN_RS22830 and SVEN_RS20795 and SVEN_RS25900 and SVEN_RS29720 and SVEN_RS22800 and SVEN_RS20800 and SVEN_RS12630 | -
3-hydroxyisobutyrate dehydrogenase | 3-Hydroxy-2-methylpropanoate + NAD+ ⇌ NADH + (S)-Methylmalonate semialdehyde + H+ | cytoplasm | - | SVEN_RS00850 | -
hydroxymethylglutaryl-CoA lyase | Hydroxymethylglutaryl-CoA → Acetoacetate + Acetyl-CoA | cytoplasm | 4.1.3.4 | SVEN_RS12635 | -
3-oxoacid CoA-transferase (Succinyl-CoA: acetoacetate) | Succinyl-CoA + Acetoacetate → Succinate + Acetoacetyl-CoA | cytoplasm | 2.8.3.5 | SCO6702 and SCO6703 | -
isoleucine dehydrogenase (NAD, irreversible) | NAD+ + H2O + L-Isoleucine → (S)-3-Methyl-2-oxopentanoate + NADH + H+ + Ammonium | cytoplasm | - | SVEN_RS19030 | -
3-isopropylmalate dehydrogenase | 3-Carboxy-2-hydroxy-4-methylpentanoate + NAD+ → H+ + 3-Carboxy-4-methyl-2-oxopentanoate + NADH | cytoplasm | 1.1.1.85 | SVEN_RS25815 | -
2-Oxo-4-methyl-3-carboxypentanoate decarboxylation | H+ + 3-Carboxy-4-methyl-2-oxopentanoate → 4-Methyl-2-oxopentanoate + CO2 | cytoplasm | 1.1.1.85 | none (spontaneous) | -
3-isopropylmalate dehydratase | 3-Carboxy-2-hydroxy-4-methylpentanoate ⇌ 2-Isopropylmaleate + H2O | cytoplasm | 4.2.1.33 | SVEN_RS26030 and SVEN_RS26035 | -
L-threonine deaminase | L-Threonine → 2-Oxobutanoate + Ammonium | cytoplasm | 4.3.1.19 | SVEN_RS22930 | -
2-aceto-2-hydroxybutanoate synthase | Pyruvate + 2-Oxobutanoate + H+ → (S)-2-Aceto-2-hydroxybutanoate + CO2 | cytoplasm | 2.2.1.6 | (SVEN_RS02375 and SVEN_RS25735 and SVEN_RS12420 and SVEN_RS12565 and SVEN_RS30170 and SVEN_RS29485 and SVEN_RS33130 and SVEN_RS25740) or SVEN_RS25735 or SVEN_RS12565 | -
ketol-acid reductoisomerase (2-Aceto-2-hydroxybutanoate) | (S)-2-Aceto-2-hydroxybutanoate + H+ + NADPH → (R)-2,3-Dihydroxy-3-methylpentanoate + NADP+ | cytoplasm | - | SVEN_RS25745 | -
Dihydroxy-acid dehydratase (2,3-dihydroxy-3-methylpentanoate) | (R)-2,3-Dihydroxy-3-methylpentanoate → (S)-3-Methyl-2-oxopentanoate + H2O | cytoplasm | 4.2.1.9 | SVEN_RS32820 or SVEN_RS15850 or SVEN_RS32820 or SVEN_RS15850 | -
valine dehydrogenase (NAD, irreversible) | NAD+ + L-Valine + H2O → 3-Methyl-2-oxobutanoate + Ammonium + H+ + NADH | cytoplasm | - | SVEN_RS19030 | -